Oxidative Phosphorylation in Nitrobacter winogradskyi Nb-255
Subsystem of KBase model GCF_000012725.1, a genome-scale metabolic model of Nitrobacter winogradskyi Nb-255. It holds 10 reactions and 21 genes.
The model file names no subsystems; reactions are grouped by the subsystem or pathway that their identifiers have in BiGG, VMH, KEGG or MetaCyc, so a group may be only a fragment of its pathway.

1. succinate dehyrdogenase
   FADH2 + Ubiquinone-8 => FAD + H+ + Ubiquinol-8  (cytosol)
   Genes: (NWI_RS14540 and NWI_RS14535) or NWI_RS14525 or NWI_RS14530

2. quinone reductase, EC 1.6.5.2, 1.6.5.3
   NADH + H+ + 2-Demethylmenaquinone 8 => NAD + 2-Demethylmenaquinol 8  (cytosol)
   Genes: NWI_RS10385

3. NAD(P) transhydrogenase, EC 1.6.1.1
   NADH [cytosol] + NADP [cytosol] + 2 H+ [extracellular space] <=> NAD [cytosol] + NADPH [cytosol] + 2 H+ [cytosol]
   Genes: NWI_RS05145 and NWI_RS05155 and NWI_RS05150

4. lactate oxidation, EC 1.1.2.3
   L-Lactate + Ubiquinone-8 => Pyruvate + Ubiquinol-8  (cytosol)
   Genes: NWI_RS03630

5. Nitrate reductase (Ubiquinol-8), EC 1.7.99.4
   2 H+ [cytosol] + Nitrate [cytosol] + Ubiquinol-8 [cytosol] => H2O [cytosol] + 2 H+ [extracellular space] + Nitrite [cytosol] + Ubiquinone-8 [cytosol]
   Genes: NWI_RS04030 and NWI_RS10800 and NWI_RS05000 and NWI_RS04035 and NWI_RS04025 and NWI_RS04015

6. Nitrate reductase (Menaquinol-8)
   2 H+ [cytosol] + Nitrate [cytosol] + Menaquinol 8 [cytosol] <=> H2O [cytosol] + 2 H+ [extracellular space] + Nitrite [cytosol] + Menaquinone 8 [cytosol]
   Genes: NWI_RS03715 or (NWI_RS04030 and NWI_RS10800 and NWI_RS05000 and NWI_RS04035 and NWI_RS04025 and NWI_RS04015)

7. NADH dehydrogenase (menaquinone-8 & 0 protons), EC 1.6.5.3
   NADH + H+ + Menaquinone 8 => NAD + Menaquinol 8  (cytosol)
   Genes: NWI_RS10385

8. cytochrome oxidase bd (menaquinol-8: 2 protons)
   0.5 O2 [cytosol] + 2 H+ [cytosol] + Menaquinol 8 [cytosol] => H2O [cytosol] + 2 H+ [extracellular space] + Menaquinone 8 [cytosol]
   Genes: NWI_RS13590 or NWI_RS13595 or NWI_RS03990 or NWI_RS14525 or NWI_RS03995

9. glycerol-3-phosphate dehydrogenase (menaquinone-8), EC 1.1.99.5
   Glycerol-3-phosphate + Menaquinone 8 => Glycerone-phosphate + Menaquinol 8  (cytosol)
   Genes: NWI_RS15560

10. L-Lactate dehydrogenase (menaquinone), EC 1.1.2.3
   L-Lactate + Menaquinone 8 => Pyruvate + Menaquinol 8  (cytosol)
   Genes: NWI_RS03630

Genes: NWI_RS14540, NWI_RS14535, NWI_RS14525, NWI_RS14530, NWI_RS10385, NWI_RS05145, NWI_RS05155, NWI_RS05150, NWI_RS03630, NWI_RS15560, NWI_RS03715, NWI_RS04030, NWI_RS10800, NWI_RS05000, NWI_RS04035, NWI_RS04025, NWI_RS04015, NWI_RS13590, NWI_RS13595, NWI_RS03990, NWI_RS03995